Pentose and glucuronate interconversions in Staphylococcus pseudintermedius
Subsystem of 283734.2283 (emmamglass/PATHGENN), a genome-scale metabolic model of Staphylococcus pseudintermedius. It holds 10 reactions and 12 genes.
The model file names no subsystems; reactions are grouped by the subsystem or pathway that their identifiers have in BiGG, VMH, KEGG or MetaCyc, so a group may be only a fragment of its pathway.
Gene identifiers with a prefix, such as ssd:SPSINT_2083, appear to be sequence matches in KEGG and can belong to other species.

reaction | equation | compartment | EC | gene rule | PMID
2,5-dioxopentanoate:NADP+ 5-oxidoreductase | 2,5-Dioxopentanoate + H2O + NADP <=> NADPH + 2-Oxoglutarate + 2 H+ | cytosol | 1.2.1.26, 1.2.1.3 | ssd:SPSINT_2083 or ssd:SPSINT_1673 or ssd:SPSINT_1785 or sld:T261_0279 | -
ATP:D-ribulose 5-phosphotransferase | alpha-D-Ribulose + ATP <=> ADP + H+ + D-Ribulose5-phosphate | cytosol | 2.7.1.16 | lpl:lp_3556 | -
ATP:L-ribulose 5-phosphotransferase | L-Ribulose + ATP <=> L-ribulose-5-phosphate + ADP + H+ | cytosol | 2.7.1.16 | lpl:lp_3556 | -
L-ribulose-5-phosphate 4-epimerase | L-ribulose-5-phosphate <=> D-Xylulose5-phosphate | cytosol | 5.1.3.4 | ssd:SPSINT_1558 | -
Ribulose Phosphate 3 Epimerase | L-ribulose-5-phosphate <=> L-Xylulose 5-phosphate | cytosol | 5.-.-.-, 5.1.3.1, 5.1.3.22 | sdt:SPSE_0998 or src:M271_39285 | -
3-dehydro-L-gulonate-6-phosphate carboxy-lyase | 3-keto-L-gulonate-6-phosphate + H+ => L-Xylulose 5-phosphate + CO2 | cytosol | 4.1.1.85 | sdt:SPSE_0997 | -
D-xylose:NADP+ 1-oxidoreductase | beta-D-Xylose + NADP <=> D-Xylonolactone + NADPH + H+ | cytosol | 1.1.1.179 | pih:UB51_01420 | -
D-xylose:NAD+ 1-oxidoreductase | NAD + beta-D-Xylose <=> NADH + H+ + D-Xylonolactone | cytosol | 1.1.1.121 | pih:UB51_01420 | -
D-Altronate:NAD+ 3-oxidoreductase | D-Altronate + NAD <=> D-Tagaturonate + NADH + H+ | cytosol | 1.1.1.58 | sbu:SpiBuddy_3010 | -
GALU | UTP + Glucose-1-phosphate <=> PPi + UDP-glucose | cytosol | 2.7.7.9 | sdt:SPSE_0217 | -

Genes: ssd:SPSINT_1558, ssd:SPSINT_2083, ssd:SPSINT_1673, ssd:SPSINT_1785, sld:T261_0279, lpl:lp_3556, sdt:SPSE_0997, pih:UB51_01420, sbu:SpiBuddy_3010, sdt:SPSE_0217, sdt:SPSE_0998, src:M271_39285